PHAs Metabolism in Dakarella massiliensis ND3
Subsystem of EMBL GEMs Dakarella massiliensis ND3, a genome-scale metabolic model of Dakarella massiliensis ND3. It holds 10 reactions and 1 gene.
The model file names no subsystems; reactions are grouped by the subsystem or pathway that their identifiers have in BiGG, VMH, KEGG or MetaCyc, so a group may be only a fragment of its pathway.

reaction | equation | compartment | EC | gene rule | PMID
3HAACOAT100: 3 Hydroxyacyl ACPCoA Transacylase | (R)-3-Hydroxydecanoyl-[acyl-carrier protein] + CoA ⇌ Acyl carrier protein + (R)-Hydroxydecanoyl-CoA | cytosol | - | - | -
3HAACOAT120: 3 Hydroxyacyl ACPCoA Transacylase | (R)-3-Hydroxydodecanoyl-[acyl-carrier protein] + CoA ⇌ Acyl carrier protein + (R)-3-Hydroxydodecanoyl-CoA | cytosol | - | - | -
3HAACOAT140: 3 Hydroxyacyl ACPCoA Transacylase | (R)-3-Hydroxytetradecanoyl-[acyl-carrier protein] + CoA ⇌ Acyl carrier protein + (R)-3-hydroxytetradecanoyl-coa | cytosol | - | - | -
3HAACOAT60: 3 Hydroxyacyl ACPCoA Transacylase | (R)-3-Hydroxyhexanoyl-[acyl-carrier protein] + CoA ⇌ Acyl carrier protein + (R)-Hydroxyhexanoyl-CoA | cytosol | - | - | -
3HAACOAT80: 3 Hydroxyacyl ACPCoA Transacylase | (R)-3-Hydroxyoctanoyl-[acyl-carrier protein] + CoA ⇌ Acyl carrier protein + (R)-Hydroxyoctanoyl-CoA | cytosol | - | - | -
RHACOAR80: 3R  3 Hydroxyacyl CoANADP oxidoreductase | 3-Oxooctanoyl-CoA + H+ + NADPH ⇌ NADP+ + (R)-Hydroxyoctanoyl-CoA | cytosol | 1.1.1.36 | WP_049687275.1 | -
RHACOAR60: 3R  3 Hydroxyacyl CoANADP oxidoreductase | 3-Oxohexanoyl-CoA + H+ + NADPH ⇌ NADP+ + (R)-Hydroxyhexanoyl-CoA | cytosol | 1.1.1.36 | WP_049687275.1 | -
RHACOAR140: 3R  3 Hydroxyacyl CoANADP oxidoreductase | 3-Oxotetradecanoyl-CoA + H+ + NADPH ⇌ NADP+ + (R)-3-hydroxytetradecanoyl-coa | cytosol | 1.1.1.36 | WP_049687275.1 | -
RHACOAR120: R  Hydroxyacyl CoANADP oxidoreductase | 3-Oxododecanoyl-CoA + H+ + NADPH ⇌ NADP+ + (R)-3-Hydroxydodecanoyl-CoA | cytosol | - | WP_049687275.1 | -
RHACOAR100: 3R  3 Hydroxyacyl CoANADP oxidoreductase | 3-Oxodecanoyl-CoA + H+ + NADPH ⇌ NADP+ + (R)-Hydroxydecanoyl-CoA | cytosol | 1.1.1.36 | WP_049687275.1 | -